One subsystem of KBase model GCF_000184345.1, a genome-scale metabolic model of Winmispira thermophila DSM 6578: 3 reactions and 1 gene.
The model file names no subsystems; reactions are grouped by the subsystem or pathway that their identifiers have in BiGG, VMH, KEGG or MetaCyc, so a group may be only a fragment of its pathway.

1. AMP,sulfite:thioredoxin-disulfide oxidoreductase(adenosine-5'-phosphosulfate-forming), EC 1.8.4.10
   APS + trdrd => AMP + H+ + Sulfite + trdox  (cytosol)
   Genes: SPITH_RS08560

2. hydrogen-sulfide:NADP+ oxidoreductase, EC 1.8.1.2, 1.8.2.2
   3 NADPH + 3 H+ + Sulfite => 3 H2O + 3 NADP + H2S  (cytosol)

3. adenosine 3',5'-bisphosphate,sulfite:oxidized-thioredoxin oxidoreductase (3'-phosphoadenosine-5'-phosphosulfate -forming), EC 1.8.4.8
   3-phosphoadenylylsulfate + trdrd => Adenosine 3-5-bisphosphate + H+ + Sulfite + trdox  (cytosol)
   Genes: SPITH_RS08560

Subsystem: Sulfur metabolism